Propanoate metabolism in Neisseria gonorrhoeae (strain ATCC 700825 / FA 1090)
Subsystem of Path2Models BMID000000141702, a genome-scale metabolic model of Neisseria gonorrhoeae (strain ATCC 700825 / FA 1090). It holds 9 reactions and 15 genes.
The model assigns no subsystems; reactions are grouped by the KEGG pathway of their KEGG reaction, so a group may be only a fragment of its pathway. Arrows are two-way because the pipeline did not curate directions.

reaction | equation | compartment | EC | gene rule | PMID
MNXR358_i: Acetyl-CoA:carbon-dioxide ligase (ADP-forming) | H(+) + malonyl-CoA(5-) + ADP + phosphate ⇌ acetyl-CoA(4-) + ATP + bicarbonate | intracellular | 6.4.1.2 | NGO0044 or NGO0045 or NGO0249 or NGO0821 | -
MNXR4375_i: ATP:propanoate phosphotransferase | ATP + propionate ⇌ propanoyl phosphate + ADP | intracellular | 2.7.2.1, 2.7.2.15 | NGO0977 or NGO1521 | -
MNXR4501_i: propanoyl-CoA:phosphate propanoyltransferase | CoA + propanoyl phosphate ⇌ propionyl-CoA(4-) + phosphate | intracellular | 2.3.1.8, 2.3.1.n10 | NGO0214 | -
MNXR3444_i: propanoyl-CoA:oxaloacetate C-propanoyltransferase (thioester-hydrolysing, 1-carboxyethyl-forming) | H2O + oxaloacetate + propionyl-CoA(4-) ⇌ H(+) + (2R,3S)-2-methylcitrate + CoA | intracellular | 2.3.3.5, 4.1.3.31 | NGO1525 | -
MNXR15038_i: Propane-1,3-diol:NAD+ 1-oxidoreductase | H(+) + NADH(2-) + propanal ⇌ propan-1-ol + NAD(+) | intracellular | 1.1.1.1, 1.1.1.202 | MetaCyc_GI2G_671_MONOMER or MetaCyc_GI2G_1349_MONOMER | -
MNXR4958_i: Succinate:CoA ligase (ADP-forming) | ADP + phosphate + succinyl-CoA(5-) ⇌ CoA + succinate(2-) + ATP | intracellular | 6.2.1.4, 6.2.1.5 | NGO0912 or NGO0913 | -
MNXR3442_i: (2S,3R)-3-hydroxybutane-1,2,3-tricarboxylate pyruvate-lyase (succinate-forming) | pyruvate + succinate(2-) ⇌ (2S,3R)-3-hydroxybutane-1,2,3-tricarboxylate | intracellular | 4.1.3.30 | NGO1526 or MetaCyc_GI2G_1428_MONOMER | -
MNXR3548_i: (2S,3R)-3-Hydroxybutane-1,2,3-tricarboxylate hydro-lyase | (2S,3R)-3-hydroxybutane-1,2,3-tricarboxylate ⇌ (Z)-but-2-ene-1,2,3-tricarboxylate + H2O | intracellular | 4.2.1.99 | NGO1231 | -
MNXR55927_i: Succinate:CoA ligase (GDP-forming) | H(+) + CoA + succinate(2-) + GTP ⇌ GDP(2-) + phosphate + succinyl-CoA(5-) | intracellular | 6.2.1.4 | NGO0912 or NGO0913 | -

Genes: NGO0912, NGO0913, NGO0044, NGO0045, NGO0249, NGO0821, NGO0214, NGO1231, NGO0977, NGO1521, NGO1526, MetaCyc_GI2G_1428_MONOMER, NGO1525, MetaCyc_GI2G_671_MONOMER, MetaCyc_GI2G_1349_MONOMER